UTP and CTP de novo biosynthesis in Hyphomicrobium nitrativorans
Subsystem of Hyphomicrobium-nitrativorans (paromita98/RECONSTRUCTION-OF-GENOME-SCALE-METABOLIC-MODEL), a genome-scale metabolic model of Hyphomicrobium nitrativorans. It holds 17 reactions and 3 genes.

reaction | equation | compartment | EC | gene rule | PMID
rxn00107_c0: ATP:2'-deoxy-5-hydroxymethylcytidine-5'-diphosphate phosphotransferase | ATP + 2'-Deoxy-5-hydroxymethylcytidine-5'-diphosphate <-> ADP + 2'-Deoxy-5-hydroxymethylcytidine-5'-triphosphate | cytosol | 2.7.4.6 | NC_022997_1_1371364_1371774 | -
rxn00117_c0: ATP:UDP phosphotransferase | ATP + UDP <-> ADP + UTP | cytosol | 2.7.4.6 | NC_022997_1_1371364_1371774 | -
rxn00410_c0: UTP:ammonia ligase(ADP-forming) | NH3 + ATP + UTP -> 2 H+ + ADP + Phosphate + CTP | cytosol | 6.3.4.2 | NC_022997_1_1732153_1730531 | -
rxn00409_c0: ATP:CDP phosphotransferase | ATP + CDP <-> ADP + CTP | cytosol | 2.7.4.6 | NC_022997_1_1371364_1371774 | -
rxn00412_c0: UTP:L-glutamine amido-ligase (ADP-forming) | H2O + ATP + L-Glutamine + UTP -> 2 H+ + ADP + Phosphate + L-Glutamate + CTP | cytosol | 6.3.4.2 | NC_022997_1_1732153_1730531 | -
rxn00119_c0: ATP:UMP phosphotransferase | H+ + ATP + UMP <-> ADP + UDP | cytosol | 2.7.4.22, 2.7.4.14, 2.7.4.5 | NC_022997_1_2846307_2847023 | -
rxn00237_c0: ATP:GDP phosphotransferase | ATP + GDP <-> ADP + GTP | cytosol | 2.7.4.6 | NC_022997_1_1371364_1371774 | -
rxn00238_c0: ATP:nucleoside-diphosphate phosphotransferase | ATP + NDP <-> ADP + NTP | cytosol | 2.7.4.6 | NC_022997_1_1371364_1371774 | -
rxn00364_c0: ATP:CMP phosphotransferase | H+ + ATP + CMP -> ADP + CDP | cytosol | 2.7.4.22, 2.7.4.14, 2.7.4.5 | NC_022997_1_2846307_2847023 | -
rxn00515_c0: ATP:IDP phosphotransferase | ATP + IDP <-> ADP + ITP | cytosol | 2.7.4.6 | NC_022997_1_1371364_1371774 | -
rxn00839_c0: ATP:dADP phosphotransferase | ATP + dADP <-> ADP + dATP | cytosol | 2.7.4.6 | NC_022997_1_1371364_1371774 | -
rxn01219_c0: ATP:dCMP phosphotransferase | H+ + ATP + dCMP <-> ADP + dCDP | cytosol | 2.7.4.22, 2.7.4.14, 2.7.4.5 | NC_022997_1_2846307_2847023 | -
rxn01673_c0: ATP:dCDP phosphotransferase | ATP + dCDP <-> ADP + dCTP | cytosol | 2.7.4.6 | NC_022997_1_1371364_1371774 | -
rxn01353_c0: ATP:dGDP phosphotransferase | ATP + dGDP <-> ADP + dGTP | cytosol | 2.7.4.6 | NC_022997_1_1371364_1371774 | -
rxn01512_c0: ATP:dTDP phosphotransferase | ATP + dTDP <-> ADP + TTP | cytosol | 2.7.4.6 | NC_022997_1_1371364_1371774 | -
rxn01678_c0: ATP:dUDP phosphotransferase | ATP + dUDP <-> ADP + dUTP | cytosol | 2.7.4.6 | NC_022997_1_1371364_1371774 | -
rxn02517_c0: ATP:dIDP phosphotransferase | ATP + dIDP <-> ADP + dITP | cytosol | 2.7.4.6 | NC_022997_1_1371364_1371774 | -

Genes: NC_022997_1_1371364_1371774, NC_022997_1_2846307_2847023, NC_022997_1_1732153_1730531